Path2Models BMID000000142444: Lipoic acid metabolism
Organism: Alcanivorax dieselolei (strain DSM 16502 / CGMCC 1.3690 / B-5)
4 reactions and 2 genes.
The model assigns no subsystems; reactions are grouped by the KEGG pathway of their KEGG reaction, so a group may be only a fragment of its pathway. Arrows are two-way because the pipeline did not curate directions.

1. protein N6-(octanoyl)lysine:sulfur sulfurtransferase, EC 2.8.1.8
   2 5'-deoxyadenosine + 2 L-methionine zwitterion + a [lipoyl-carrier protein] N6-lipoyl-L-lysine <=> 2 S-adenosyl-L-methionine + Protein N6-(octanoyl)lysine + 2 a sulfur acceptor  (intracellular)
   Genes: B5T_01072

2. octanoyl-[acp]:protein N6-octanoyltransferase, EC 2.3.1.181
   apoprotein + octanoyl-[acyl-carrier protein] <=> Protein N6-(octanoyl)lysine + holo-[acyl-carrier protein]  (intracellular)
   Genes: B5T_01073

3. lipoyl-[acp]:protein N6-lipoyltransferase, EC 2.3.1.181
   holo-[acyl-carrier protein] + a [lipoyl-carrier protein] N6-lipoyl-L-lysine <=> Lipoyl-[acp] + apoprotein  (intracellular)
   Genes: B5T_01073

4. octanoyl-[acp]:sulfur sulfurtransferase, EC 2.8.1.8
   2 5'-deoxyadenosine + 2 L-methionine zwitterion + Lipoyl-[acp] <=> 2 S-adenosyl-L-methionine + 2 a sulfur acceptor + octanoyl-[acyl-carrier protein]  (intracellular)
   Genes: B5T_01072